Porphyrin metabolism - Sphingopyxis sp. YF1
KEGG pathway spyf00860
Organism: Sphingopyxis sp. YF1 (Prokaryotes > Bacteria > Alphaproteobacteria > Sphingopyxis)
The steps and any description are KEGG's general ones. This genome's genes are matched to them by orthology.
Class: Metabolism > Metabolism of cofactors and vitamins

Porphyrins are a group of chemical compounds with the backbone ring structure consisting of four linked pyrrole units. Metal complexes of porphyrins, as well as those of corrinoids with the one-carbon shorter ring structure, play important biological roles. They include iron-containing heme, magnesium-containing chlorophyll, nickel-containing coenzyme F430 and cobalt-containing cobamide (such as vitamin B12 coenzyme) as shown in this map.

## Cobalamin biosynthesis, cobyrinate a,c-diamide => cobalamin (module M00122, complete in this genome)
1) Cob(II)yrinate a,c diamide => Adenosyl cobyrinate a,c diamide. 2 ATP + 2 Cob(II)yrinate a,c diamide + [Reduced NADPH---hemoprotein reductase] <=> 2 Triphosphate + 2 Adenosyl cobyrinate a,c diamide + [Oxidized NADPH---hemoprotein reductase] (R12184, EC 2.5.1.17). Catalysed by cob(I)alamin adenosyltransferase: EAO27_19045; cob(I)alamin adenosyltransferase: cobO (EAO27_18245).
2) Adenosyl cobyrinate a,c diamide => Adenosyl cobyrinate hexaamide. Adenosyl cobyrinate a,c diamide + 4 L-Glutamine + 4 ATP + 4 H2O <=> Adenosyl cobyrinate hexaamide + 4 L-Glutamate + 4 Orthophosphate + 4 ADP (R05225, EC 6.3.5.10). Catalysed by adenosylcobyric acid synthase: EAO27_18180.
3) Adenosyl cobyrinate hexaamide => Adenosyl cobinamide. ATP + Adenosyl cobyrinate hexaamide + (R)-1-Aminopropan-2-ol <=> ADP + Orthophosphate + Adenosyl cobinamide (R07302, EC 6.3.1.10). Catalysed by cobalamin biosynthesis protein CobC: EAO27_18190; adenosylcobinamide-phosphate synthase: cobD (EAO27_18185).
4) Adenosyl cobinamide => Adenosyl cobinamide phosphate. Adenosyl cobinamide + ATP <=> Adenosyl cobinamide phosphate + ADP (R05221, EC 2.7.1.156). Catalysed by adenosylcobinamide kinase / adenosylcobinamide-phosphate guanylyltransferase: EAO27_18175. Alternatively: Adenosyl cobinamide + GTP <=> Adenosyl cobinamide phosphate + GDP (R06558, EC 2.7.1.156). Catalysed by adenosylcobinamide kinase / adenosylcobinamide-phosphate guanylyltransferase: EAO27_18175.
* Alternative to steps 3-4: Adenosyl cobyrinate hexaamide => Adenosyl cobinamide phosphate. Adenosyl cobyrinate hexaamide + D-1-Aminopropan-2-ol O-phosphate + ATP <=> Adenosyl cobinamide phosphate + ADP + Orthophosphate (R06529, EC 6.3.1.10). Catalysed by cobalamin biosynthesis protein CobC: EAO27_18190; adenosylcobinamide-phosphate synthase: cobD.
5) Adenosyl cobinamide phosphate => Adenosine-GDP-cobinamide. Adenosyl cobinamide phosphate + GTP <=> Adenosine-GDP-cobinamide + Diphosphate (R05222, EC 2.7.7.62). Catalysed by adenosylcobinamide kinase / adenosylcobinamide-phosphate guanylyltransferase: EAO27_18175.
6) New starting compound: Dimethylbenzimidazole => N1-(5-Phospho-alpha-D-ribosyl)-5,6-dimethylbenzimidazole. Nicotinate D-ribonucleotide + Dimethylbenzimidazole <=> Nicotinate + N1-(5-Phospho-alpha-D-ribosyl)-5,6-dimethylbenzimidazole + H+ (R04148, EC 2.4.2.21). Catalysed by nicotinate-nucleotide--dimethylbenzimidazole phosphoribosyltransferase: cobT (EAO27_18205).
7) N1-(5-Phospho-alpha-D-ribosyl)-5,6-dimethylbenzimidazole => alpha-Ribazole. N1-(5-Phospho-alpha-D-ribosyl)-5,6-dimethylbenzimidazole + H2O <=> alpha-Ribazole + Orthophosphate (R04594, EC 3.1.3.73). Catalysed by alpha-ribazole phosphatase: EAO27_18200.
8) Adenosine-GDP-cobinamide + alpha-Ribazole => Cobamide coenzyme. Cobamide coenzyme + GMP <=> Adenosine-GDP-cobinamide + alpha-Ribazole (R05223, EC 2.7.8.26). Catalysed by adenosylcobinamide-GDP ribazoletransferase: EAO27_18195.

## Heme biosynthesis, plants and bacteria, glutamate => heme (module M00121, partly present)
1) L-Glutamate => L-Glutamyl-tRNA(Glu). tRNA(Glu) + L-Glutamate + ATP <=> L-Glutamyl-tRNA(Glu) + Diphosphate + AMP (R05578, EC 6.1.1.17). Catalysed by glutamyl-tRNA synthetase: EAO27_08365, EAO27_17540.
2) L-Glutamyl-tRNA(Glu) => (S)-4-Amino-5-oxopentanoate. Reaction R04109. No gene is listed for this step.
3) (S)-4-Amino-5-oxopentanoate => 5-Aminolevulinate. Reaction R02272. No gene is listed for this step.
4) 5-Aminolevulinate => Porphobilinogen. 2 5-Aminolevulinate <=> Porphobilinogen + 2 H2O (R00036, EC 4.2.1.24). Catalysed by porphobilinogen synthase: hemB (EAO27_15515).
5) Porphobilinogen => Hydroxymethylbilane. 4 Porphobilinogen + H2O <=> Hydroxymethylbilane + 4 Ammonia (R00084, EC 2.5.1.61). Catalysed by hydroxymethylbilane synthase: EAO27_18115.
6) Hydroxymethylbilane => Uroporphyrinogen III. Hydroxymethylbilane <=> Uroporphyrinogen III + H2O (R03165, EC 4.2.1.75). Catalysed by uroporphyrinogen-III synthase: EAO27_18120.
7) Uroporphyrinogen III => Coproporphyrinogen III. Uroporphyrinogen III <=> Coproporphyrinogen III + 4 CO2 (R03197, EC 4.1.1.37). Catalysed by uroporphyrinogen decarboxylase: EAO27_17935.
8) Coproporphyrinogen III => Protoporphyrinogen IX. Coproporphyrinogen III + Oxygen <=> Protoporphyrinogen IX + 2 CO2 + 2 H2O (R03220, EC 1.3.3.3). Catalysed by coproporphyrinogen III oxidase: EAO27_07405. Alternatively: Coproporphyrinogen III + 2 S-Adenosyl-L-methionine <=> Protoporphyrinogen IX + 2 CO2 + 2 L-Methionine + 2 5'-Deoxyadenosine (R06895, EC 1.3.98.3). Catalysed by oxygen-independent coproporphyrinogen III oxidase: hemN (EAO27_10985).
9) Protoporphyrinogen IX => Protoporphyrin. Protoporphyrinogen IX + 3 Acceptor <=> Protoporphyrin + 3 Reduced acceptor (R12605, EC 1.3.99.-). Catalysed by protoporphyrinogen IX oxidase: EAO27_17940.
10) Protoporphyrin => Heme. Protoporphyrin + Fe2+ <=> Heme + 2 H+ (R00310, EC 4.98.1.1). Catalysed by protoporphyrin/coproporphyrin ferrochelatase: EAO27_04855, EAO27_16780.

## Siroheme biosynthesis, glutamyl-tRNA => siroheme (module M00846, partly present)
1) L-Glutamyl-tRNA(Glu) => (S)-4-Amino-5-oxopentanoate. Reaction R04109. No gene is listed for this step.
2) (S)-4-Amino-5-oxopentanoate => 5-Aminolevulinate. Reaction R02272. No gene is listed for this step.
3) 5-Aminolevulinate => Porphobilinogen. Reaction R00036 (hemB), as in step 4 of module M00121.
4) Porphobilinogen => Hydroxymethylbilane. Reaction R00084 (EAO27_18115), as in step 5 of module M00121.
5) Hydroxymethylbilane => Uroporphyrinogen III. Reaction R03165 (EAO27_18120), as in step 6 of module M00121.
6) Uroporphyrinogen III => Precorrin 2. 2 S-Adenosyl-L-methionine + Uroporphyrinogen III <=> 2 S-Adenosyl-L-homocysteine + Precorrin 2 (R03194, EC 2.1.1.107). Catalysed by uroporphyrin-III C-methyltransferase / precorrin-2 dehydrogenase / sirohydrochlorin ferrochelatase: EAO27_02945; uroporphyrin-III C-methyltransferase: cobA (EAO27_05840).
7) Precorrin 2 => Sirohydrochlorin. Precorrin 2 + NAD+ <=> Sirohydrochlorin + NADH + H+ (R03947, EC 1.3.1.76). Catalysed by uroporphyrin-III C-methyltransferase / precorrin-2 dehydrogenase / sirohydrochlorin ferrochelatase: EAO27_02945.
8) Sirohydrochlorin => Siroheme. Siroheme + 2 H+ <=> Fe2+ + Sirohydrochlorin (R02864, EC 4.99.1.4). Catalysed by uroporphyrin-III C-methyltransferase / precorrin-2 dehydrogenase / sirohydrochlorin ferrochelatase: EAO27_02945.

## Further reactions
* Hydrogenobyrinate a,c diamide => Cob(II)yrinate a,c diamide. Hydrogenobyrinate a,c diamide + Cobalt ion + ATP + H2O <=> Cob(II)yrinate a,c diamide + Orthophosphate + ADP + H+ (R05227, EC 6.6.1.2). Catalysed by cobaltochelatase CobS: cobS (EAO27_11975); cobaltochelatase CobT: cobT (EAO27_11995).
* Coproporphyrin III => Fe-coproporphyrin III. Fe-coproporphyrin III + 2 H+ <=> Coproporphyrin III + Fe2+ (R11329, EC 4.99.1.9). Catalysed by protoporphyrin/coproporphyrin ferrochelatase: EAO27_04855, EAO27_16780.
* Glycine => 5-Aminolevulinate. Succinyl-CoA + Glycine <=> 5-Aminolevulinate + CoA + CO2 (R00830, EC 2.3.1.37). Catalysed by 5-aminolevulinate synthase: hemA (EAO27_05665).
* Cob(I)yrinate a,c diamide => Adenosyl cobyrinate a,c diamide. Cob(I)yrinate a,c diamide + ATP <=> Adenosyl cobyrinate a,c diamide + Triphosphate (R05220, EC 2.5.1.17). Catalysed by cob(I)alamin adenosyltransferase: EAO27_19045; cob(I)alamin adenosyltransferase: cobO.
* Uroporphyrinogen I => Coproporphyrinogen I. Uroporphyrinogen I <=> Coproporphyrinogen I + 4 CO2 (R04972, EC 4.1.1.37). Catalysed by uroporphyrinogen decarboxylase: EAO27_17935.
* Fe2+ => Fe3+. Oxygen + 4 Fe2+ + 4 H+ <=> 4 Fe3+ + 2 H2O (R00078, EC 1.16.3.1). Catalysed by bacterioferritin: bfr (EAO27_14915).
* Heme => Heme O. Heme + H2O + trans,trans-Farnesyl diphosphate <=> Heme O + Diphosphate (R07411, EC 2.5.1.141). Catalysed by heme o synthase: EAO27_04550.
* Cob(I)alamin => Cobamide coenzyme. ATP + Cob(I)alamin <=> Triphosphate + Cobamide coenzyme (R01492, EC 2.5.1.17). Catalysed by cob(I)alamin adenosyltransferase: EAO27_19045; cob(I)alamin adenosyltransferase: cobO.
* Cobinamide => Adenosyl cobinamide. ATP + Cobinamide <=> Triphosphate + Adenosyl cobinamide (R07268, EC 2.5.1.17). Catalysed by cob(I)alamin adenosyltransferase: EAO27_19045; cob(I)alamin adenosyltransferase: cobO.

## Other genes on the map
* EAO27_01880: heme

## Modules complete in this genome
* Cobalamin biosynthesis, cobyrinate a,c-diamide => cobalamin (M00122)
